A KEGG organism pathway
Organism: Zobellia galactanivorans (Prokaryotes > Bacteria > Bacteroidota > Zobellia) (part 1 of 2)
Projected from a reference pathway through KEGG orthologs, so not all of it need apply to this organism.

Reaction sequence 1
1) L-Glutamate => L-Glutamyl-tRNA(Glu). tRNA(Glu) + L-Glutamate + ATP <=> L-Glutamyl-tRNA(Glu) + Diphosphate + AMP (R05578, EC 6.1.1.17). Catalysed by glutamyl-tRNA synthetase: gltX (ZOBELLIA_1714).
2) L-Glutamyl-tRNA(Glu) => (S)-4-Amino-5-oxopentanoate. L-Glutamyl-tRNA(Glu) + NADPH + H+ <=> (S)-4-Amino-5-oxopentanoate + tRNA(Glu) + NADP+ (R04109, EC 1.2.1.70). Catalysed by glutamyl-tRNA reductase: hemA (ZOBELLIA_1863).
3) (S)-4-Amino-5-oxopentanoate => 5-Aminolevulinate. 5-Aminolevulinate <=> (S)-4-Amino-5-oxopentanoate (R02272, EC 5.4.3.8). Catalysed by glutamate-1-semialdehyde 2,1-aminomutase: hemL (ZOBELLIA_963).
4) 5-Aminolevulinate => Porphobilinogen. 2 5-Aminolevulinate <=> Porphobilinogen + 2 H2O (R00036, EC 4.2.1.24). Catalysed by porphobilinogen synthase: hemB (ZOBELLIA_1855).
5) Porphobilinogen => Hydroxymethylbilane. 4 Porphobilinogen + H2O <=> Hydroxymethylbilane + 4 Ammonia (R00084, EC 2.5.1.61). Catalysed by hydroxymethylbilane synthase: hemCD (ZOBELLIA_1862).
6) Hydroxymethylbilane => Uroporphyrinogen III. Hydroxymethylbilane <=> Uroporphyrinogen III + H2O (R03165, EC 4.2.1.75). Catalysed by uroporphyrinogen-III synthase: hemD (ZOBELLIA_1310).
7) Uroporphyrinogen III => Coproporphyrinogen III. Uroporphyrinogen III <=> Coproporphyrinogen III + 4 CO2 (R03197, EC 4.1.1.37). Catalysed by uroporphyrinogen decarboxylase: hemE (ZOBELLIA_1861).
8) Coproporphyrinogen III => Protoporphyrinogen IX. Coproporphyrinogen III + Oxygen <=> Protoporphyrinogen IX + 2 CO2 + 2 H2O (R03220, EC 1.3.3.3). Catalysed by coproporphyrinogen III oxidase: hemF (ZOBELLIA_1859). Alternatively: Coproporphyrinogen III + 2 S-Adenosyl-L-methionine <=> Protoporphyrinogen IX + 2 CO2 + 2 L-Methionine + 2 5'-Deoxyadenosine (R06895, EC 1.3.98.3). Catalysed by oxygen-independent coproporphyrinogen III oxidase: hemN (ZOBELLIA_2232).
9) Protoporphyrinogen IX => Protoporphyrin. Protoporphyrinogen IX + 3 Acceptor <=> Protoporphyrin + 3 Reduced acceptor (R12605, EC 1.3.99.-). Catalysed by protoporphyrinogen IX oxidase: ZOBELLIA_1875.
10) Protoporphyrin => Heme. Protoporphyrin + Fe2+ <=> Heme + 2 H+ (R00310, EC 4.98.1.1). Catalysed by protoporphyrin/coproporphyrin ferrochelatase: hemH (ZOBELLIA_1871).

Reaction sequence 2
1) UMP <=> UDP. ATP + UMP <=> ADP + UDP (R00158, EC 2.7.4.22). Catalysed by uridylate kinase: pyrH (ZOBELLIA_2342).
2) UDP <=> UTP. ATP + UDP <=> ADP + UTP (R00156, EC 2.7.4.6). Catalysed by nucleoside-diphosphate kinase: ndkA (ZOBELLIA_3698).
3) UTP => CTP. ATP + UTP + Ammonia <=> ADP + Orthophosphate + CTP (R00571, EC 6.3.4.2). Catalysed by CTP synthase: pyrG (ZOBELLIA_555). Alternatively: ATP + UTP + L-Glutamine + H2O <=> ADP + Orthophosphate + CTP + L-Glutamate (R00573, EC 6.3.4.2). Catalysed by CTP synthase: pyrG.
4) CTP <=> CDP. ATP + CDP <=> ADP + CTP (R00570, EC 2.7.4.6). Catalysed by nucleoside-diphosphate kinase: ndkA.

Reaction sequence 3
1) L-Valine <=> 3-Methyl-2-oxobutanoic acid. L-Valine + 2-Oxoglutarate <=> 3-Methyl-2-oxobutanoic acid + L-Glutamate (R01214, EC 2.6.1.42). Catalysed by branched-chain amino acid aminotransferase: ilvE (ZOBELLIA_2819), datA (ZOBELLIA_3959).
2) 3-Methyl-2-oxobutanoic acid => 2-Dehydropantoate. 5,10-Methylenetetrahydrofolate + 3-Methyl-2-oxobutanoic acid + H2O <=> Tetrahydrofolate + 2-Dehydropantoate (R01226, EC 2.1.2.11). Catalysed by 3-methyl-2-oxobutanoate hydroxymethyltransferase: panB (ZOBELLIA_4717).
3) 2-Dehydropantoate => (R)-Pantoate. (R)-Pantoate + NADP+ <=> 2-Dehydropantoate + NADPH + H+ (R02472, EC 1.1.1.169). Catalysed by 2-dehydropantoate 2-reductase: panE (ZOBELLIA_784).
4) New starting compound: L-Aspartate => beta-Alanine. L-Aspartate <=> beta-Alanine + CO2 (R00489, EC 4.1.1.11). Catalysed by aspartate 1-decarboxylase: panD (ZOBELLIA_1412).
5) (R)-Pantoate + beta-Alanine => Pantothenate. ATP + (R)-Pantoate + beta-Alanine <=> AMP + Diphosphate + Pantothenate (R02473, EC 6.3.2.1). Catalysed by pantoate--beta-alanine ligase: panC (ZOBELLIA_1411).

Reaction sequence 4
1) Pantothenate => D-4'-Phosphopantothenate. ATP + Pantothenate <=> ADP + D-4'-Phosphopantothenate (R03018, EC 2.7.1.33). Catalysed by type III pantothenate kinase: coaX (ZOBELLIA_1199).
2) D-4'-Phosphopantothenate => (R)-4'-Phosphopantothenoyl-L-cysteine. CTP + D-4'-Phosphopantothenate + L-Cysteine <=> CMP + Diphosphate + (R)-4'-Phosphopantothenoyl-L-cysteine (R04231, EC 6.3.2.5). Catalysed by phosphopantothenoylcysteine decarboxylase / phosphopantothenate---cysteine ligase: coaBC (ZOBELLIA_4766).
3) (R)-4'-Phosphopantothenoyl-L-cysteine => Pantetheine 4'-phosphate. (R)-4'-Phosphopantothenoyl-L-cysteine <=> Pantetheine 4'-phosphate + CO2 (R03269, EC 4.1.1.36). Catalysed by phosphopantothenoylcysteine decarboxylase / phosphopantothenate---cysteine ligase: coaBC.
4) Pantetheine 4'-phosphate => Dephospho-CoA. ATP + Pantetheine 4'-phosphate <=> Diphosphate + Dephospho-CoA (R03035, EC 2.7.7.3). Catalysed by pantetheine-phosphate adenylyltransferase: coaD (ZOBELLIA_684).
5) Dephospho-CoA => CoA. ATP + Dephospho-CoA <=> ADP + CoA (R00130, EC 2.7.1.24). Catalysed by dephospho-CoA kinase: coaE (ZOBELLIA_4760).

Reaction sequence 5
1) Pimeloyl-[acyl-carrier protein] => 8-Amino-7-oxononanoate. Pimeloyl-[acyl-carrier protein] + L-Alanine <=> 8-Amino-7-oxononanoate + Acyl-carrier protein + CO2 (R10124, EC 2.3.1.47). Catalysed by 8-amino-7-oxononanoate synthase: bioF (ZOBELLIA_1387), ZOBELLIA_145.
2) New starting compound: Pimeloyl-CoA => 8-Amino-7-oxononanoate. Pimeloyl-CoA + L-Alanine <=> 8-Amino-7-oxononanoate + CoA + CO2 (R03210, EC 2.3.1.47). Catalysed by 8-amino-7-oxononanoate synthase: bioF, ZOBELLIA_145.
3) 8-Amino-7-oxononanoate => 7,8-Diaminononanoate. S-Adenosyl-L-methionine + 8-Amino-7-oxononanoate <=> S-Adenosyl-4-methylthio-2-oxobutanoate + 7,8-Diaminononanoate (R03231, EC 2.6.1.62). Catalysed by adenosylmethionine---8-amino-7-oxononanoate aminotransferase: bioA (ZOBELLIA_1383).
4) 7,8-Diaminononanoate => Dethiobiotin. ATP + 7,8-Diaminononanoate + CO2 <=> ADP + Orthophosphate + Dethiobiotin (R03182, EC 6.3.3.3). Catalysed by dethiobiotin synthetase: bioD (ZOBELLIA_1385).
5) Dethiobiotin => Biotin. Dethiobiotin + Sulfur donor + 2 S-Adenosyl-L-methionine + 2 e- + 2 H+ <=> Biotin + 2 L-Methionine + 2 5'-Deoxyadenosine (R01078, EC 2.8.1.6). Catalysed by biotin synthase: bioB (ZOBELLIA_1379).

Reaction sequence 6
1) IMP => N6-(1,2-Dicarboxyethyl)-AMP. GTP + IMP + L-Aspartate <=> GDP + Orthophosphate + N6-(1,2-Dicarboxyethyl)-AMP (R01135, EC 6.3.4.4). Catalysed by adenylosuccinate synthase: purA (ZOBELLIA_3674).
2) N6-(1,2-Dicarboxyethyl)-AMP => AMP. N6-(1,2-Dicarboxyethyl)-AMP <=> Fumarate + AMP (R01083, EC 4.3.2.2). Catalysed by adenylosuccinate lyase: purB (ZOBELLIA_46).
3) AMP => ADP. ATP + AMP <=> 2 ADP (R00127, EC 2.7.4.3). Catalysed by adenylate kinase: hptA_adkA (ZOBELLIA_2477).
4) ADP => ATP. ATP + NDP <=> ADP + Nucleoside triphosphate (R00331, EC 2.7.4.6). Catalysed by nucleoside-diphosphate kinase: ndkA.

Reaction sequence 7
1) Octanoyl-[acp] => [Lipoyl-carrier protein E2]-N6-octanoyl-L-lysine. Octanoyl-[acp] + Lipoyl-carrier protein E2 <=> [Lipoyl-carrier protein E2]-N6-octanoyl-L-lysine + Acyl-carrier protein (R12427, EC 2.3.1.181). Catalysed by lipoyl(octanoyl) transferase: lipB (ZOBELLIA_950).
2) [Lipoyl-carrier protein E2]-N6-octanoyl-L-lysine => Enzyme N6-(dihydrolipoyl)lysine. [Lipoyl-carrier protein E2]-N6-octanoyl-L-lysine + [Fe-S] cluster scaffold protein carrying a [4Fe-4S]2+ cluster + 2 S-Adenosyl-L-methionine + 2 Reduced [2Fe-2S] ferredoxin + 8 H+ <=> Enzyme N6-(dihydrolipoyl)lysine + [Fe-S] cluster scaffold protein + 2 Hydrogen sulfide + 4 Fe2+ + 2 L-Methionine + 2 5'-Deoxyadenosine + 2 Oxidized [2Fe-2S] ferredoxin (R12423, EC 2.8.1.8). Catalysed by lipoyl synthase: lipA (ZOBELLIA_711).
3) From the substrate of step 1: Octanoyl-[acp] => [Glycine cleavage system H]-N6-octanoyl-L-lysine. Octanoyl-[acp] + Glycine cleavage system H <=> [Glycine cleavage system H]-N6-octanoyl-L-lysine + Acyl-carrier protein (R12428, EC 2.3.1.181). Catalysed by lipoyl(octanoyl) transferase: lipB.
4) [Glycine cleavage system H]-N6-octanoyl-L-lysine => Dihydrolipoylprotein. [Glycine cleavage system H]-N6-octanoyl-L-lysine + [Fe-S] cluster scaffold protein carrying a [4Fe-4S]2+ cluster + 2 S-Adenosyl-L-methionine + 2 Reduced [2Fe-2S] ferredoxin + 8 H+ <=> Dihydrolipoylprotein + [Fe-S] cluster scaffold protein + 2 Hydrogen sulfide + 4 Fe2+ + 2 L-Methionine + 2 5'-Deoxyadenosine + 2 Oxidized [2Fe-2S] ferredoxin (R12424, EC 2.8.1.8). Catalysed by lipoyl synthase: lipA.

Reaction sequence 8 (genes listed for only part of it)
1) GTP => 2,5-Diamino-6-(5-phospho-D-ribosylamino)pyrimidin-4(3H)-one. GTP + 4 H2O <=> Formate + 2,5-Diamino-6-(5-phospho-D-ribosylamino)pyrimidin-4(3H)-one + 2 Orthophosphate (R00425, EC 3.5.4.25). Catalysed by 3,4-dihydroxy 2-butanone 4-phosphate synthase / GTP cyclohydrolase II: ribAB (ZOBELLIA_4618).
2) 2,5-Diamino-6-(5-phospho-D-ribosylamino)pyrimidin-4(3H)-one => 5-Amino-6-(5'-phosphoribosylamino)uracil. 2,5-Diamino-6-(5-phospho-D-ribosylamino)pyrimidin-4(3H)-one + H2O <=> 5-Amino-6-(5'-phosphoribosylamino)uracil + Ammonia (R03459, EC 3.5.4.26). Catalysed by diaminohydroxyphosphoribosylaminopyrimidine deaminase / 5-amino-6-(5-phosphoribosylamino)uracil reductase: ribD (ZOBELLIA_4779).
3) 5-Amino-6-(5'-phosphoribosylamino)uracil => 5-Amino-6-(5'-phospho-D-ribitylamino)uracil. 5-Amino-6-(5'-phospho-D-ribitylamino)uracil + NADP+ <=> 5-Amino-6-(5'-phosphoribosylamino)uracil + NADPH + H+ (R03458, EC 1.1.1.193). Catalysed by diaminohydroxyphosphoribosylaminopyrimidine deaminase / 5-amino-6-(5-phosphoribosylamino)uracil reductase: ribD.
4) 5-Amino-6-(5'-phospho-D-ribitylamino)uracil => 5-Amino-6-(1-D-ribitylamino)uracil. Reaction R07280. No gene is listed for this step.
5) New starting compound: D-Ribulose 5-phosphate => L-3,4-Dihydroxybutan-2-one 4-phosphate. D-Ribulose 5-phosphate <=> L-3,4-Dihydroxybutan-2-one 4-phosphate + Formate (R07281, EC 4.1.99.12). Catalysed by 3,4-dihydroxy 2-butanone 4-phosphate synthase: ribB (ZOBELLIA_3318); 3,4-dihydroxy 2-butanone 4-phosphate synthase / GTP cyclohydrolase II: ribAB.
6) 5-Amino-6-(1-D-ribitylamino)uracil + L-3,4-Dihydroxybutan-2-one 4-phosphate => 6,7-Dimethyl-8-(D-ribityl)lumazine. 5-Amino-6-(1-D-ribitylamino)uracil + L-3,4-Dihydroxybutan-2-one 4-phosphate <=> 6,7-Dimethyl-8-(D-ribityl)lumazine + 2 H2O + Orthophosphate (R04457, EC 2.5.1.78). Catalysed by 6,7-dimethyl-8-ribityllumazine synthase: ribH (ZOBELLIA_3693).
7) 6,7-Dimethyl-8-(D-ribityl)lumazine => Riboflavin. 2 6,7-Dimethyl-8-(D-ribityl)lumazine <=> Riboflavin + 5-Amino-6-(1-D-ribitylamino)uracil (R00066, EC 2.5.1.9). Catalysed by riboflavin synthase: ribE (ZOBELLIA_1613).
8) Riboflavin => FMN. ATP + Riboflavin <=> ADP + FMN (R00549, EC 2.7.1.26). Catalysed by riboflavin kinase / FMN adenylyltransferase: ribF (ZOBELLIA_2136).
9) FMN => FAD. ATP + FMN <=> Diphosphate + FAD (R00161, EC 2.7.7.2). Catalysed by riboflavin kinase / FMN adenylyltransferase: ribF.

Reaction sequence 9 (genes listed for only part of it)
1) Malonyl-[acyl-carrier protein] => Malonyl-[acp] methyl ester. Reaction R09543. No gene is listed for this step.
2) Malonyl-[acp] methyl ester => 3-Ketoglutaryl-[acp] methyl ester. Malonyl-[acp] methyl ester + Malonyl-[acyl-carrier protein] <=> 3-Ketoglutaryl-[acp] methyl ester + CO2 + Acyl-carrier protein (R10115, EC 2.3.1.179, 2.3.1.41). Catalysed by 3-oxoacyl-[acyl-carrier-protein] synthase I: fabB4 (ZOBELLIA_2066), fabB5 (ZOBELLIA_2078); 3-oxoacyl-[acyl-carrier-protein] synthase II: fabB2 (ZOBELLIA_1591), fabB3 (ZOBELLIA_2063), fabB6 (ZOBELLIA_4213).
3) 3-Ketoglutaryl-[acp] methyl ester => 3-Hydroxyglutaryl-[acp] methyl ester. 3-Ketoglutaryl-[acp] methyl ester + NADPH + H+ <=> 3-Hydroxyglutaryl-[acp] methyl ester + NADP+ (R10116, EC 1.1.1.100). Catalysed by 3-oxoacyl-[acyl-carrier protein] reductase: ZOBELLIA_1103, fabG2 (ZOBELLIA_2079), ZOBELLIA_2482, ZOBELLIA_2622, ZOBELLIA_279, fabG1 (ZOBELLIA_4521).
4) 3-Hydroxyglutaryl-[acp] methyl ester => Enoylglutaryl-[acp] methyl ester. 3-Hydroxyglutaryl-[acp] methyl ester <=> Enoylglutaryl-[acp] methyl ester + H2O (R10117, EC 4.2.1.59). Catalysed by 3-hydroxyacyl-[acyl-carrier-protein] dehydratase: fabZ1 (ZOBELLIA_2057), fabZ3 (ZOBELLIA_4385).
5) Enoylglutaryl-[acp] methyl ester => Glutaryl-[acp] methyl ester. Enoylglutaryl-[acp] methyl ester + NADPH + H+ <=> Glutaryl-[acp] methyl ester + NADP+ (R10118, EC 1.3.1.10). Catalysed by enoyl-[acyl-carrier protein] reductase I: fabI (ZOBELLIA_4763).
6) Glutaryl-[acp] methyl ester => 3-Ketopimeloyl-[acp] methyl ester. Glutaryl-[acp] methyl ester + Malonyl-[acyl-carrier protein] <=> 3-Ketopimeloyl-[acp] methyl ester + CO2 + Acyl-carrier protein (R10119, EC 2.3.1.179, 2.3.1.41). Catalysed by 3-oxoacyl-[acyl-carrier-protein] synthase I: fabB4, fabB5; 3-oxoacyl-[acyl-carrier-protein] synthase II: fabB2, fabB3, fabB6.
7) 3-Ketopimeloyl-[acp] methyl ester => 3-Hydroxypimeloyl-[acp] methyl ester. 3-Ketopimeloyl-[acp] methyl ester + NADPH + H+ <=> 3-Hydroxypimeloyl-[acp] methyl ester + NADP+ (R10120, EC 1.1.1.100). Catalysed by 3-oxoacyl-[acyl-carrier protein] reductase: ZOBELLIA_1103, fabG2, ZOBELLIA_2482, ZOBELLIA_2622, ZOBELLIA_279, fabG1.
8) 3-Hydroxypimeloyl-[acp] methyl ester => Enoylpimeloyl-[acp] methyl ester. 3-Hydroxypimeloyl-[acp] methyl ester <=> Enoylpimeloyl-[acp] methyl ester + H2O (R10121, EC 4.2.1.59). Catalysed by 3-hydroxyacyl-[acyl-carrier-protein] dehydratase: fabZ1, fabZ3.
9) Enoylpimeloyl-[acp] methyl ester => Pimeloyl-[acyl-carrier protein] methyl ester. Enoylpimeloyl-[acp] methyl ester + NADPH + H+ <=> Pimeloyl-[acyl-carrier protein] methyl ester + NADP+ (R10122, EC 1.3.1.10). Catalysed by enoyl-[acyl-carrier protein] reductase I: fabI.
10) Pimeloyl-[acyl-carrier protein] methyl ester => Pimeloyl-[acyl-carrier protein]. Reaction R09725. No gene is listed for this step.

Reaction sequence 10 (genes listed for only part of it)
1) GTP => Formamidopyrimidine nucleoside triphosphate. GTP + H2O <=> Formamidopyrimidine nucleoside triphosphate (R00428, EC 3.5.4.16). Catalysed by GTP cyclohydrolase IA: folE1 (ZOBELLIA_2760), folE2 (ZOBELLIA_4105), folE3 (ZOBELLIA_4369).
2) Formamidopyrimidine nucleoside triphosphate => 2,5-Diaminopyrimidine nucleoside triphosphate. Formamidopyrimidine nucleoside triphosphate + H2O <=> 2,5-Diaminopyrimidine nucleoside triphosphate + Formate (R05046, EC 3.5.4.16). Catalysed by GTP cyclohydrolase IA: folE1, folE2, folE3.
3) 2,5-Diaminopyrimidine nucleoside triphosphate <=> 2,5-Diamino-6-(5'-triphosphoryl-3',4'-trihydroxy-2'-oxopentyl)-amino-4-oxopyrimidine (R05048, EC 3.5.4.16). Catalysed by GTP cyclohydrolase IA: folE1, folE2, folE3.
4) 2,5-Diamino-6-(5'-triphosphoryl-3',4'-trihydroxy-2'-oxopentyl)-amino-4-oxopyrimidine => 7,8-Dihydroneopterin 3'-triphosphate. 7,8-Dihydroneopterin 3'-triphosphate + H2O <=> 2,5-Diamino-6-(5'-triphosphoryl-3',4'-trihydroxy-2'-oxopentyl)-amino-4-oxopyrimidine (R04639, EC 3.5.4.16). Catalysed by GTP cyclohydrolase IA: folE1, folE2, folE3.
5) 7,8-Dihydroneopterin 3'-triphosphate => Dihydroneopterin phosphate. Reaction R04638. No gene is listed for this step.
6) Dihydroneopterin phosphate => 7,8-Dihydroneopterin. Reaction R04621. No gene is listed for this step.
  Alternative to steps 5-6: 7,8-Dihydroneopterin 3'-triphosphate => 7,8-Dihydroneopterin. 7,8-Dihydroneopterin 3'-triphosphate + 3 H2O <=> 7,8-Dihydroneopterin + 3 Orthophosphate (R04620, EC 3.1.3.1). Catalysed by alkaline phosphatase: phoB (ZOBELLIA_2147), phoA (ZOBELLIA_4371); alkaline phosphatase D: PhoD2 (ZOBELLIA_2659), phoD1 (ZOBELLIA_3536), phoD3 (ZOBELLIA_3699).
7) 7,8-Dihydroneopterin => 6-(Hydroxymethyl)-7,8-dihydropterin. 7,8-Dihydroneopterin <=> Glycolaldehyde + 6-(Hydroxymethyl)-7,8-dihydropterin (R03504, EC 4.1.2.25). Catalysed by 7,8-dihydroneopterin aldolase/epimerase/oxygenase: folB (ZOBELLIA_1703).
8) 6-(Hydroxymethyl)-7,8-dihydropterin => 6-Hydroxymethyl-7,8-dihydropterin diphosphate. Reaction R03503. No gene is listed for this step.
9) From the product of step 7: 6-(Hydroxymethyl)-7,8-dihydropterin => Dihydropteroate. 6-(Hydroxymethyl)-7,8-dihydropterin + 4-Aminobenzoate <=> Dihydropteroate + H2O (R03066, EC 2.5.1.15). Catalysed by dihydropteroate synthase: folP (ZOBELLIA_2777).
10) From the product of step 8: 6-Hydroxymethyl-7,8-dihydropterin diphosphate => Dihydropteroate. 6-Hydroxymethyl-7,8-dihydropterin diphosphate + 4-Aminobenzoate <=> Diphosphate + Dihydropteroate (R03067, EC 2.5.1.15). Catalysed by dihydropteroate synthase: folP.
11) Dihydropteroate => Dihydrofolate. ATP + Dihydropteroate + L-Glutamate <=> ADP + Orthophosphate + Dihydrofolate (R02237, EC 6.3.2.12, 6.3.2.17). Catalysed by dihydrofolate synthase / folylpolyglutamate synthase: folC (ZOBELLIA_902).
12) Dihydrofolate <=> Tetrahydrofolate. Tetrahydrofolate + NAD+ <=> Dihydrofolate + NADH + H+ (R00936, EC 1.5.1.3). Catalysed by dihydrofolate reductase: dfrA (ZOBELLIA_877). Alternatively: Tetrahydrofolate + NADP+ <=> Dihydrofolate + NADPH + H+ (R00939, EC 1.5.1.3). Catalysed by dihydrofolate reductase: dfrA.

Reaction sequence 11 (genes listed for only part of it)
1) Chorismate <=> Isochorismate. Reaction R01717. No gene is listed for this step.
2) Isochorismate => 2-Succinyl-5-enolpyruvyl-6-hydroxy-3-cyclohexene-1-carboxylate. Isochorismate + 2-Oxoglutarate <=> 2-Succinyl-5-enolpyruvyl-6-hydroxy-3-cyclohexene-1-carboxylate + CO2 (R08165, EC 2.2.1.9). Catalysed by 2-succinyl-5-enolpyruvyl-6-hydroxy-3-cyclohexene-1-carboxylate synthase: menD (ZOBELLIA_4021).
3) 2-Succinyl-5-enolpyruvyl-6-hydroxy-3-cyclohexene-1-carboxylate => (1R,6R)-6-Hydroxy-2-succinylcyclohexa-2,4-diene-1-carboxylate. Reaction R08166. No gene is listed for this step.
4) (1R,6R)-6-Hydroxy-2-succinylcyclohexa-2,4-diene-1-carboxylate => 2-Succinylbenzoate. 2-Succinylbenzoate + H2O <=> (1R,6R)-6-Hydroxy-2-succinylcyclohexa-2,4-diene-1-carboxylate (R04031, EC 4.2.1.113). Catalysed by o-succinylbenzoate synthase: menC (ZOBELLIA_4029).

The pathway described above: Biosynthesis of cofactors - Zobellia galactanivorans
KEGG pathway zga01240
Class: Pathway map
